One subsystem of Path2Models BMID000000142230, a genome-scale metabolic model of Sinorhizobium meliloti (strain BL225C): 28 reactions and 24 genes.
The model assigns no subsystems; reactions are grouped by the KEGG pathway of their KEGG reaction, so a group may be only a fragment of its pathway. Arrows are two-way because the pipeline did not curate directions.

- H(+) + CMP + 3-sn-phosphatidyl-L-serine <-> a CDP-diacylglycerol + L-serine in the intracellular. CDP-diacylglycerol:L-serine 3-phosphatidyltransferase (EC 2.7.8.8), encoded by SinmeB_0746 or SinmeB_5852.
- H(+) + a 1,2-diacyl-sn-glycero-3-phosphocholine + CMP <-> a CDP-diacylglycerol + choline in the intracellular. CDP-diacylglycerol:choline O-phosphatidyltransferase (EC 2.7.8.24), encoded by SinmeB_1418.
- H(+) + diphosphate(3-) + a CDP-diacylglycerol <-> H(+) + a 1,2-diacylglycerol-3-phosphate + CTP(3-) in the intracellular. CTP:phosphatidate cytidyltransferase (EC 2.7.7.41), encoded by SinmeB_0124 or SinmeB_1131.
- a 1,2-diacylglycerol-3-phosphate + CoA <-> 1-acyl-sn-glycerol 3-phosphate + acyl-CoA in the intracellular. acyl-CoA:1-acyl-sn-glycerol-3-phosphate 2-O-acyltransferase (EC 2.3.1.51), encoded by SinmeB_0037 or SinmeB_2489.
- CoA + 1-acyl-sn-glycerol 3-phosphate <-> acyl-CoA + sn-glycerol 3-phosphate(2-) in the intracellular. acyl-CoA:sn-glycerol-3-phosphate 1-O-acyltransferase (EC 2.3.1.15), encoded by SinmeB_0848 or SinmeB_0929.
- H2O + sn-glycero-3-phosphoethanolamine zwitterion <-> H(+) + ethanolamine + sn-glycerol 3-phosphate(2-) in the intracellular. sn-Glycero-3-phosphoethanolamine glycerophosphohydrolase (EC 3.1.4.2, 3.1.4.46), encoded by SinmeB_0700 or SinmeB_2793.
- NH4(+) + acetaldehyde <-> ethanolamine in the intracellular. ethanolamine ammonia-lyase (acetaldehyde-forming) (EC 4.3.1.7), encoded by SinmeB_5765.
- ethanolamine + 3-sn-phosphatidyl-L-serine <-> sn-glycero-3-phosphoethanolamine zwitterion + L-serine in the intracellular. L-1-phosphatidylethanolamine:L-serine phosphatidyltransferase (EC 2.7.8.29), encoded by SinmeB_0745.
- H2O + 1-acyl-sn-glycero-3-phosphoethanolamine <-> H(+) + sn-glycero-3-phosphoethanolamine zwitterion + fatty acid anion in the intracellular. 1-Acyl-sn-glycero-3-phosphoethanolamine aldehydohydrolase (EC 3.1.1.5), encoded by SinmeB_2653.
- H2O + 2-acyl-sn-glycero-3-phosphoethanolamine <-> sn-glycero-3-phosphoethanolamine zwitterion + fatty acid anion in the intracellular. L-2-Lysophosphatidylethanolamine aldehydohydrolase (EC 3.1.1.5), encoded by SinmeB_2653.
- H2O + 2-acylglycerophosphocholine <-> H(+) + L-alpha-glycerophosphocholine + fatty acid anion in the intracellular. R02744 (EC 3.1.1.5), encoded by SinmeB_2653.
- H2O + 1-acylglycerophosphocholine <-> L-alpha-glycerophosphocholine + fatty acid anion in the intracellular. 1-Acyl-sn-glycero-3-phosphocholine acylhydrolase (EC 3.1.1.4, 3.1.1.5), encoded by SinmeB_2653.
- H2O + L-alpha-glycerophosphocholine <-> H(+) + sn-glycerol 3-phosphate(2-) + choline in the intracellular. sn-Glycero-3-phosphocholine glycerophosphohydrolase (EC 3.1.4.2, 3.1.4.46), encoded by SinmeB_0700 or SinmeB_2793.
- H(+) + NADH(2-) + glycerone phosphate <-> sn-glycerol 3-phosphate(2-) + NAD(+) in the intracellular. sn-Glycerol-3-phosphate:NAD+ 2-oxidoreductase (EC 1.1.1.261, 1.1.1.8, 1.1.1.94), encoded by SinmeB_2904.
- H(+) + NADPH + glycerone phosphate <-> NADP(+) + sn-glycerol 3-phosphate(2-) in the intracellular. sn-Glycerol-3-phosphate:NADP+ 2-oxidoreductase (EC 1.1.1.261, 1.1.1.94), encoded by SinmeB_2904.
- H(+) + sn-glycerol 3-phosphate(2-) + FAD <-> H(+) + FADH2 + glycerone phosphate in the intracellular. sn-Glycerol-3-phosphate:(acceptor) 2-oxidoreductase (EC 1.1.5.3, 1.1.99.5), encoded by SinmeB_2056 or SinmeB_2842 or SinmeB_4185.
- H(+) + CMP + 3-(3-sn-phosphatidyl)-sn-glycerol 1-phosphate <-> a CDP-diacylglycerol + sn-glycerol 3-phosphate(2-) in the intracellular. CDP-diacylglycerol:sn-glycerol-3-phosphate 3-phosphatidyltransferase (EC 2.7.8.5), encoded by SinmeB_0796.
- H(+) + CMP + a cardiolipin <-> a CDP-diacylglycerol + sn-glycerol 3-phosphate(2-) in the intracellular. CDP-diacylglycerol:phosphatidylglycerol 3-phosphatidyltransferase (EC 2.7.8.-, 2.7.8.5), encoded by SinmeB_1152.
- alditol + a cardiolipin <-> 2 sn-glycerol 3-phosphate(2-) in the intracellular. R07390 (EC 2.7.8.-), encoded by SinmeB_1152.
- H(+) + 3-sn-phosphatidyl-L-serine <-> CO(2) + sn-glycero-3-phosphoethanolamine zwitterion in the intracellular. Phsophatidyl-L-serine carboxy-lyase (EC 4.1.1.65), encoded by SinmeB_0745.
- H(+) + S-adenosyl-L-homocysteine + phosphatidyl-N-methylethanolamine <-> S-adenosyl-L-methionine + sn-glycero-3-phosphoethanolamine zwitterion in the intracellular. S-Adenosyl-L-methionine:phosphatidylethanolamine N-methyltransferase (EC 2.1.1.17), encoded by SinmeB_3440.
- H(+) + a 1,2-diacyl-sn-glycero-3-phosphocholine + S-adenosyl-L-homocysteine <-> S-adenosyl-L-methionine + phosphatidyl-N,N-dimethylethanolamine in the intracellular. S-Adenosyl-L-methionine:phosphatidyl-N-dimethylethanolamine N-methyltransferase (EC 2.1.1.16, 2.1.1.71), encoded by SinmeB_3440.
- H(+) + S-adenosyl-L-homocysteine + phosphatidyl-N,N-dimethylethanolamine <-> S-adenosyl-L-methionine + phosphatidyl-N-methylethanolamine in the intracellular. S-Adenosyl-L-methionine:phosphatidyl-N-methylethanolamine N-methyltransferase (EC 2.1.1.16, 2.1.1.71), encoded by SinmeB_3440.
- H(+) + a diacylglycerolhomoserine + 5'-S-methyl-5'-thioadenosine <-> S-adenosyl-L-methionine + 1,2-diacyl-sn-glycerol in the intracellular. S-adenosyl-L-methionine:1,2-diacyl-sn-glycerol 3-amino-3-carboxypropyltransferase, encoded by SinmeB_2018.
- H(+) + a 1,2-diacylglycerol-3-phosphate + ADP <-> ATP + 1,2-diacyl-sn-glycerol in the intracellular. ATP:1,2-diacylglycerol 3-phosphotransferase (EC 2.7.1.107), encoded by SinmeB_1632.
- 1,2-diacyl-sn-glycerol + phosphate <-> a 1,2-diacylglycerol-3-phosphate + H2O in the intracellular. 1,2-diacyl-sn-glycerol 3-phosphate phosphohydrolase (EC 3.1.3.4, 3.1.3.81), encoded by SinmeB_1632.
- H(+) + a 1,2-diacylglycerol-3-phosphate + CDP <-> 1,2-diacyl-sn-glycerol + CTP(3-) in the intracellular. CTP:1,2-diacyl-sn-glycerol 3-phosphotransferase (EC 2.7.1.174), encoded by SinmeB_1632.
- 3 H(+) + a diacylglyceryl-N,N,N-trimethylhomoserine + 3 S-adenosyl-L-homocysteine <-> a diacylglycerolhomoserine + 3 S-adenosyl-L-methionine in the intracellular. S-adenosylmethionine:diacylglycerylhomoserine N-methyltransferase (diacylglyceryl-N,N,N-trimethylhomoserine-forming), encoded by SinmeB_2019.

Subsystem: Glycerophospholipid metabolism